Bacillus_sp._bc15 (ranjanpornl/smetana_tests), a genome-scale metabolic model of Bacillus sp. bc15: subsystems with one or two reactions
The model file names no subsystems; reactions are grouped by the subsystem or pathway that their identifiers have in BiGG, VMH, KEGG or MetaCyc, so a group may be only a fragment of its pathway.

Alternate Carbon
1. 1,3-propanediol dehydrogenase
   H+ + L-Lactaldehyde + Nicotinamide adenine dinucleotide phosphate - reduced <=> 1,3-Propanediol + Nicotinamide adenine dinucleotide phosphate  (cytosol)
   Genes: BUA87_RS19205
2. Manose epimerase
   D-Mannose <=> D-Glucose  (cytosol)

Alanine, aspartate and glutamate metabolism
1. 3-Aminopropanoate 2-oxoglutarate aminotransferase
   2-Oxoglutarate + Beta-Alanine <=> L-Glutamate + Malonate semialdehyde  (cytosol)
   Genes: BUA87_RS02570
2. A4GA
   4-Aminobutanoate + Glyoxylate => Glycine + Succinic semialdehyde  (cytosol)

Nucleotides and nucleic acids
1. 3  nucleotidase  guanosine 3  phosphate, EC 3.1.3.6
   Guanosine 3 phosphate + H2O <=> Guanosine + Phosphate  (cytosol)
   Genes: BUA87_RS16840 or BUA87_RS27340
2. NAD kinase  dTTP, EC 2.7.1.23
   DTTP + Nicotinamide adenine dinucleotide => DTDP + H+ + Nicotinamide adenine dinucleotide phosphate  (cytosol)
   Genes: BUA87_RS11475

Murein Recycling
1. Tripeptide (LalaDgluMdap) transport via ABC system (periplasm)
   L-alanine-D-glutamate-meso-2,6-diaminoheptanedioate [periplasm] + ATP [cytosol] + H2O [cytosol] => L-alanine-D-glutamate-meso-2,6-diaminoheptanedioate [cytosol] + ADP [cytosol] + H+ [cytosol] + Phosphate [cytosol]
   Genes: BUA87_RS23485 or (BUA87_RS23485 and BUA87_RS26875)
2. UDP-N-acetylmuramate:L-alanyl-gamma-D-glutamyl-meso-diaminopimelate ligase
   L-alanine-D-glutamate-meso-2,6-diaminoheptanedioate + ATP + UDP-N-acetylmuramate => ADP + H+ + Phosphate + UDP-N-acetylmuramoyl-L-alanyl-D-gamma-glutamyl-meso-2,6-diaminopimelate  (cytosol)

Urea cycle and metabolism of amino groups
1. 4-Aminobutyraldehyde:NAD+ oxidoreductase, EC 1.2.1.3
   4-Aminobutanal + H2O + Nicotinamide adenine dinucleotide phosphate <=> 4-Aminobutanoate + 2 H+ + Nicotinamide adenine dinucleotide phosphate - reduced  (cytosol)

Aromatic Acid Breakdown
1. Aldehyde dehydrogenase  4 hydroxyphenylacetaldehyde  NAD, EC 1.2.1.53
   4-Hydroxyphenylacetaldehyde + H2O + Nicotinamide adenine dinucleotide <=> 4-Hydroxyphenylacetate + 2 H+ + Nicotinamide adenine dinucleotide - reduced  (cytosol)
   Genes: BUA87_RS02550 or BUA87_RS11115

Glyoxylate Metabolism
1. 4HGLSD, EC 1.2.1.88
   L 4 Hydroxyglutamate semialdehyde + H2O + Nicotinamide adenine dinucleotide <=> L erythro 4 Hydroxyglutamate + 2 H+ + Nicotinamide adenine dinucleotide - reduced  (cytosol)
2. OXACOAL, EC 6.2.1.8
   ATP + Coenzyme A + Oxalate <=> AMP + Oxalyl-CoA + Diphosphate  (cytosol)

Vitamins and Cofactor Biosynthesis
1. 5-hydroxybenzimidazole synthase
   5-amino-1-(5-phospho-D-ribosyl)imidazole => 5-hydroxybenzimidazole + Formate + Ammonium + Phosphate  (cytosol)
2. 5-hydroxybenzimidazole methyltransferase
   5-hydroxybenzimidazole + 2 S-Adenosyl-L-methionine + Nicotinamide adenine dinucleotide phosphate - reduced => 2 S-Adenosyl-L-homocysteine + 5,6-Dimethylbenzimidazole + H2O + H+ + Nicotinamide adenine dinucleotide phosphate  (cytosol)

Fructose and mannose metabolism
1. A6PAG
   ATP + D-Galactose => ADP + D-Galactose 6-phosphate + H+  (cytosol)
   Genes: BUA87_RS24860
2. DGAK
   Alpha D-glucose => D-Fructose  (cytosol)

PHB byosynthesis
1. Acetoacetyl CoA reductase, EC 1.1.1.36
   Acetoacetyl-CoA + H+ + Nicotinamide adenine dinucleotide phosphate - reduced <=> (R)-3-Hydroxybutyryl-CoA + Nicotinamide adenine dinucleotide phosphate  (cytosol)

Pentose and glucuronate interconversions
1. Alpha-N-arabinofuranosidase
   Alpha-L-Arabinan (3 subunits) + 2 H2O => 3 L-Arabinose  (extracellular space)

Murein Biosynthesis
1. N-Acetylneuraminate pyruvate-lyase, EC 2.5.1.56
   N-Acetyl-D-mannosamine + H2O + Phosphoenolpyruvate <=> N-Acetylneuraminate + Phosphate  (cytosol)
   Genes: BUA87_RS09120

Purine synthesis
1. Adenosine kinase
   Adenosine + DGTP => AMP + DGDP + H+  (cytosol)

aminophosphonate metabolism
1. 2 aminoethylphosphonate pyruvate transaminase, EC 2.6.1.37
   2-Aminoethylphosphonate + Pyruvate => Phosphonoacetaldehyde + L-Alanine + H+  (cytosol)
   Genes: BUA87_RS10910 or (BUA87_RS03315 and BUA87_RS10910)

Glycerolipid metabolism
1. Alcohol dehydrogenase  glycerol  NADP, EC 1.1.1.2, 1.1.1.21, 1.1.1.372, 1.1.1.72
   D-Glyceraldehyde + H+ + Nicotinamide adenine dinucleotide phosphate - reduced <=> Glycerol + Nicotinamide adenine dinucleotide phosphate  (cytosol)
   Genes: BUA87_RS05805

1 2 Propanediol Catabolism
1. Alcohol dehydrogenase Propanal, EC 1.1.1.1, 1.1.1.2, 1.1.1.202, 1.1.1.21, 1.1.1.51
   H+ + Nicotinamide adenine dinucleotide - reduced + Propanal <=> Nicotinamide adenine dinucleotide + 1-Propanol  (cytosol)
2. Methylmalonate-semialdehyde dehydrogenase (propanol), EC 1.2.1.87
   Coenzyme A + Nicotinamide adenine dinucleotide + Propanal => H+ + Nicotinamide adenine dinucleotide - reduced + Propanoyl-CoA  (cytosol)
   Genes: BUA87_RS09275

Propanoate metabolism
1. APAT_1
   ATP + Propionate (n-C3:0) <=> Propionyladenylate + Diphosphate  (cytosol)
   Genes: BUA87_RS04015
2. PACPT_1
   Coenzyme A + Propionyladenylate <=> AMP + Propanoyl-CoA  (cytosol)
   Genes: BUA87_RS04015

beta-Alanine metabolism
1. B alanine pyruvate aminotransferase, EC 2.6.1.18
   Beta-Alanine + Pyruvate <=> L-Alanine + Malonate semialdehyde  (cytosol)

ARG transport
1. Arginine/ornithine antiporter
   L-Arginine [extracellular space] + Ornithine [cytosol] <=> L-Arginine [cytosol] + Ornithine [extracellular space]
   Genes: BUA87_RS03560 or BUA87_RS24685

Starch and sucrose metabolism
1. Beta-glucosidase, EC 3.2.1.21, 3.2.1.74
   Cellobiose + H2O <=> 2 D-Glucose  (cytosol)
2. Beta-fructofuranosidase
   H2O + Alpha,alpha'-Trehalose 6-phosphate <=> D-Fructose + D-Glucose 6-phosphate  (cytosol)

Coenzymes and prosthetic groups
1. Biotin synthase, EC 2.8.1.6
   Dethiobiotin + 2 Sulfur => Biotin + Hydrogen sulfide  (cytosol)
   Genes: BUA87_RS16880

Secondary transporters
1. CAt6
   Calcium [cytosol] + Sodium [extracellular space] <=> Calcium [extracellular space] + Sodium [cytosol]
2. Chorismate transport inout via proton symport
   Chorismate [extracellular space] + H+ [extracellular space] => Chorismate [cytosol] + H+ [cytosol]

Nitrogen metabolism
1. Carbamate kinase, EC 2.7.2.2
   ATP + CO2 + Ammonium <=> ADP + Carbamoyl phosphate + 2 H+  (cytosol)
   Genes: BUA87_RS24690
2. Carboxylic acid dissociation
   CO2 + H2O <=> Carbonic acid  (cytosol)

Carbon metabolism
1. MNXR26399
   Carbon monoxide + 2 Oxidized ferredoxin + H2O <=> CO2 + 2 Reduced ferredoxin + 2 H+  (cytosol)

Nucleotides
1. Adenylate kinase
   CMP + CTP <=> 2 CDP  (cytosol)
2. Adenylate kinase
   CTP + DCMP <=> CDP + DCDP  (cytosol)

Cysteine Metabolism
1. Cysteine desulfurase
   L-Cysteine <=> L-Alanine + Sulfur  (cytosol)
   Genes: BUA87_RS18910
2. Serine O-acetyltransferase, EC 2.3.1.30
   Acetyl-CoA + L-Serine <=> O-Acetyl-L-serine + Coenzyme A  (cytosol)
   Genes: BUA87_RS21505 or BUA87_RS28055

Alternate Carbon and Nitrogen source, Ectoine Metabolism
1. DABA aminotransferase
   L-2,4-Diaminobutanoate + 2-Oxoglutarate + H+ <=> L-Aspartate 4-semialdehyde + L-Glutamate  (cytosol)
   Genes: BUA87_RS02570

Folate biosynthesis
1. Dihydrofolate:NAD+ oxidoreductase, EC 1.5.1.3
   Folate + H+ + Nicotinamide adenine dinucleotide - reduced => 7,8-Dihydrofolate + Nicotinamide adenine dinucleotide  (cytosol)

One carbon pool by folate
1. Dihydrofolate reductase (NAD+), EC 1.5.1.3
   7,8-Dihydrofolate + H+ + Nicotinamide adenine dinucleotide - reduced => Nicotinamide adenine dinucleotide + 5,6,7,8-Tetrahydrofolate  (cytosol)

Pyrimidine Biosynthesis
1. Dihydoorotic acid dehydrogenase, EC 1.3.1.14
   Nicotinamide adenine dinucleotide - reduced + Orotate + H+ => (S)-Dihydroorotate + Nicotinamide adenine dinucleotide  (cytosol)

Lysine metabolism
1. D Lysine2 oxoglutarate aminotransferase
   2-Oxoglutarate + D-Lysine <=> 6-Amino-2-oxohexanoate + D-Glutamate  (cytosol)
2. D Lysinepyruvate aminotransferase
   D-Lysine + Pyruvate <=> 6-Amino-2-oxohexanoate + D-Alanine  (cytosol)

Pyrimidine catabolism
1. Dihydrouracil dehydrogenase (NADP), EC 1.3.1.2
   5,6-dihydrouracil + Nicotinamide adenine dinucleotide phosphate <=> H+ + Nicotinamide adenine dinucleotide phosphate - reduced + Uracil  (cytosol)

Respiratory chain
1. FRDO, EC 1.18.1.2
   Oxidized ferredoxin + Nicotinamide adenine dinucleotide phosphate - reduced => Reduced ferredoxin + Nicotinamide adenine dinucleotide phosphate + H+  (cytosol)

Glycolysis
1. Gluconate 2 dehydrogenase  periplasm
   D-Gluconate [periplasm] + Ubiquinone-8 [cytosol] <=> 2-Dehydro-D-gluconate [periplasm] + Ubiquinol-8 [cytosol]

Galactose metabolism
1. Galactose 1 phosphate uridylyltransferase, EC 2.7.7.10, 2.7.7.64
   Alpha-D-Galactose 1-phosphate + H+ + UTP <=> Diphosphate + UDPgalactose  (cytosol)
2. UT6PT
   D-Tagatose 6-phosphate + UTP => H+ + D-Tagatose 1,6-biphosphate + UDP  (cytosol)

Alternate Carbon, Ascorbate and Aldarate Metabolism
1. Galacturonate dehydrogenase
   D-Galacturonate + H2O + Nicotinamide adenine dinucleotide <=> D-Galactarate + 2 H+ + Nicotinamide adenine dinucleotide - reduced  (cytosol)
2. Glucoronate dehydrogenase
   D-Glucuronate + H2O + Nicotinamide adenine dinucleotide <=> D-Glucarate + 2 H+ + Nicotinamide adenine dinucleotide - reduced  (cytosol)

Vitamin B12 and protoheme metabolism
1. GDOCBIK
   Adenosyl cobinamide + GTP <=> Adenosyl cobinamide phosphate + GDP + H+  (cytosol)

Alternate Carbon and Nitrogen source, Amines and Polyamines Metabolism
1. Gamma glutamyl gamma aminobutyric acid dehydrogenase
   Gamma-glutamyl-gamma-butyraldehyde + H2O + Nicotinamide adenine dinucleotide <=> Gamma-glutamyl-gamma aminobutyric acid + 2 H+ + Nicotinamide adenine dinucleotide - reduced  (cytosol)

Putative Transporters
1. 4-aminobutyrate/glutamate antiport
   4-Aminobutanoate [cytosol] + L-Glutamate [extracellular space] <=> 4-Aminobutanoate [extracellular space] + L-Glutamate [cytosol]

Photorespiration/Glyoxylate Degredation
1. Gylcine dehydrogenase (deamidating)
   Glyoxylate + H+ + Nicotinamide adenine dinucleotide - reduced + Ammonium => Glycine + H2O + Nicotinamide adenine dinucleotide  (cytosol)

Methylglyoxal Metabolism
1. Hydroxyacylglutathione hydrolase, EC 3.1.2.6
   H2O + (R)-S-Lactoylglutathione => Reduced glutathione + H+ + D-Lactate  (cytosol)
   Genes: BUA87_RS03035 or BUA87_RS03735 or BUA87_RS07080 or BUA87_RS13465 or BUA87_RS18620 or BUA87_RS21140
2. Lacaldehyde reductase (R-propane-1,2-diol forming), EC 1.1.1.77
   H+ + D-Lactaldehyde + Nicotinamide adenine dinucleotide - reduced <=> (R)-Propane-1,2-diol + Nicotinamide adenine dinucleotide  (cytosol)

Calvin cycle/Pentose phosphate pathway
1. Glyoxalase I; Ni-dependent, EC 4.4.1.5
   (R)-S-Lactoylglutathione <=> Reduced glutathione + Methylglyoxal  (cytosol)

Glutathione metabolism
1. Glutathione peroxidase, EC 1.11.1.9
   2 Reduced glutathione + Hydrogen peroxide => Oxidized glutathione + 2 H2O  (extracellular space)
   Genes: BUA87_RS01915

Hydrogen production
1. Bidirectional [NiFe] Hydrogenase, EC 1.12.1.3, 1.12.1.5
   H+ + Nicotinamide adenine dinucleotide phosphate - reduced <=> Hydrogen + Nicotinamide adenine dinucleotide phosphate  (cytosol)

Phenylacetyl-CoA pathway
1. 3-hydroxyadipyl-CoA dehydrogenase
   (3S)-3-Hydroxyadipyl-CoA => Hydrogen + 3-Oxoadipyl-CoA  (cytosol)

Glyoxylate and dicarboxylate metabolism
1. (3R)-3-Hydroxybutanoyl-CoA hydro-lyase, EC 4.2.1.55
   (R)-3-Hydroxybutyryl-CoA <=> Crotonoyl-CoA + H2O  (cytosol)
2. Serine-glyoxilate aminotransferase, EC 2.6.1.45
   Glyoxylate + L-Serine <=> Glycine + Hydroxypyruvate  (cytosol)
   Genes: BUA87_RS03315

Cholesterol metabolism
1. Hydroxymethylglutaryl CoA synthase, EC 2.3.3.10
   Acetoacetyl-CoA + Acetyl-CoA + H2O => Coenzyme A + H+ + Hydroxymethylglutaryl CoA  (cytosol)

Terpenoid backbone biosynthesis
1. Hydroxymethylglutaryl-CoA lyase, EC 4.1.3.4
   Hydroxymethylglutaryl CoA => Acetoacetate + Acetyl-CoA  (cytosol)
   Genes: BUA87_RS04000
2. MECDPDH4E
   2-C-methyl-D-erythritol 2,4-cyclodiphosphate + Reduced ferredoxin + H+ <=> Oxidized ferredoxin + 1-hydroxy-2-methyl-2-(E)-butenyl 4-diphosphate + H2O  (cytosol)

Citrate cycle (TCA cycle)
1. Isocitrate dehydrogenase (NAD), EC 1.1.1.286, 1.1.1.41
   Isocitrate + Nicotinamide adenine dinucleotide <=> 2-Oxoglutarate + CO2 + Nicotinamide adenine dinucleotide - reduced  (cytosol)

Amino acid metabolism: Valine, Leucine and Isoleucine biosynthesis
1. Ketol-acid reductoisomerase
   (S)-2-Aceto-2-hydroxybutanoate => (R)-3-Hydroxy-3-methyl-2-oxopentanoate  (cytosol)
   Genes: BUA87_RS00650
2. Ketol-acid reductoisomerase, (R)-2,3-Dihydroxy-3-methylpentanoate forming
   (R)-3-Hydroxy-3-methyl-2-oxopentanoate + H+ + Nicotinamide adenine dinucleotide phosphate - reduced => (R)-2,3-Dihydroxy-3-methylpentanoate + Nicotinamide adenine dinucleotide phosphate  (cytosol)
   Genes: BUA87_RS00650

Polyprenyl Metabolism
1. 2C-methyl-D-erythritol 2,4 cyclodiphosphate dehydratase
   2-C-methyl-D-erythritol 2,4-cyclodiphosphate + H+ => 1-hydroxy-2-methyl-2-(E)-butenyl 4-diphosphate + H2O  (cytosol)

Mannitol Metabolism
1. Mannitol dehydrogenase (fructose), EC 1.1.1.11, 1.1.1.67
   D-Mannitol + Nicotinamide adenine dinucleotide => D-Fructose + H+ + Nicotinamide adenine dinucleotide - reduced  (cytosol)
2. Mannitol dehydrogenase, EC 1.1.1.255
   D-Mannitol + Nicotinamide adenine dinucleotide <=> H+ + D-Mannose + Nicotinamide adenine dinucleotide - reduced  (cytosol)

Nicotinate and nicotinamide metabolism
1. NAPRTase (rev), EC 2.4.2.11
   H+ + Nicotinate + 5-Phospho-alpha-D-ribose 1-diphosphate <=> Nicotinate D-ribonucleotide + Diphosphate  (cytosol)
   Genes: BUA87_RS17650 or BUA87_RS23780

Channel-type facilitator
1. Nitrite transport, extracellular
   Nitrite [cytosol] <=> Nitrite [extracellular space]
   Genes: BUA87_RS24290
2. Cation Diffusion Facilitator (Cdf) Tcdb:2.A.4.2.3
   Zinc [extracellular space] => Zinc [cytosol]
   Genes: BUA87_RS01545 or BUA87_RS19010 or BUA87_RS21345

Nitrite metabolism
1. NAR_syn_2
   Reduced ferredoxin + 2 H+ + Nitrate => Oxidized ferredoxin + H2O + Nitrite  (cytosol)

Other
1. Ammomnium proton dissociation
   H+ + Ammonia <=> Ammonium  (cytosol)
   Genes: none (spontaneous)

NO3 transport
1. Nitrate transport, extracellular
   Nitrate [extracellular space] <=> Nitrate [cytosol]

NAD Metabolism
1. Purine nucleoside phosphorylase, EC 2.4.2.1
   Phosphate + N Ribosylnicotinamide <=> H+ + Nicotinamide + Alpha-D-Ribose 1-phosphate  (cytosol)
   Genes: BUA87_RS10270 or BUA87_RS17020
2. Nucleotide phosphatase, EC 2.4.2.1
   H+ + Nicotinate + Alpha-D-Ribose 1-phosphate => Nicotinate D-ribonucleoside + Phosphate  (cytosol)

Valine, leucine and isoleucine degradation
1. 2-oxoisovalerate dehydrogenase (acylating; 4-methyl-2-oxopentaoate), EC 1.2.1.25
   4-Methyl-2-oxopentanoate + Coenzyme A + Nicotinamide adenine dinucleotide <=> CO2 + Isovaleryl-CoA + Nicotinamide adenine dinucleotide - reduced  (cytosol)
   Genes: BUA87_RS16640 and BUA87_RS16645 and BUA87_RS16650 and BUA87_RS16655

Ubiquinone and other terpenoid-quinone biosynthesis
1. R05611
   All-trans-Heptaprenyl diphosphate + Isopentenyl diphosphate => All-trans-Octaprenyl diphosphate + Diphosphate  (cytosol)

Phosphonate and phosphate metabolism
1. PPPM
   3 H+ + Phosphoenolpyruvate <=> 3-Phosphonopyruvate  (cytosol)
2. P3PCL
   3-Phosphonopyruvate <=> Phosphonoacetaldehyde + CO2 + 2 H+  (cytosol)

Gluconeogenesis
1. Pyruvate dehydrogenase (lipoamide), EC 1.2.4.1
   H+ + Lipoamide + Pyruvate => S-Acetyldihydrolipoamide + CO2  (cytosol)

Vitamin B6 metabolism
1. Pyridoxamine-pyruvic transaminase
   Pyridoxamine + Pyruvate <=> L-Alanine + Pyridoxal  (cytosol)

Glyoxylate Biosynthesis
1. PHCHGS
   L 1 Pyrroline 3 hydroxy 5 carboxylate + H2O + H+ <=> L 4 Hydroxyglutamate semialdehyde  (cytosol)

Purine metabolism (De novo)
1. Phosphoribosylamine---glycine ligase, EC 6.3.4.13
   ATP + Glycine + 5-Phospho-beta-D-ribosylamine <=> ADP + N1-(5-Phospho-D-ribosyl)glycinamide + H+ + Phosphate  (cytosol)

Translation
1. Pseudouridylate synthase
   Alpha-D-Ribose 5-phosphate + Uracil => H2O + Pseudouridine 5 phosphate  (cytosol)

Pyridoxine Metabolism
1. Pyridoxal oxidase, EC 1.4.3.5
   2 Hydrogen peroxide + Pyridoxamine => 2 H2O + Ammonium + 0.5 O2 + Pyridoxal  (cytosol)

Oxidoreduction of electron transfer metabolites
1. Succinyl-coA reductase (NADPH), EC 1.2.1.76
   H+ + Nicotinamide adenine dinucleotide phosphate - reduced + Succinyl-CoA <=> Coenzyme A + Nicotinamide adenine dinucleotide phosphate + Succinic semialdehyde  (cytosol)
   Genes: BUA87_RS24425

FUM transport
1. Succinate:fumarate antiporter
   Fumarate [extracellular space] + Succinate [cytosol] <=> Fumarate [cytosol] + Succinate [extracellular space]

MAL transport
1. SUCMALt
   L-Malate [cytosol] + Succinate [extracellular space] <=> L-Malate [extracellular space] + Succinate [cytosol]

Thiamine metabolism
1. Thiamine diphosphokinase, EC 2.7.6.2
   ATP + Thiamin => AMP + H+ + Thiamine diphosphate  (cytosol)

Nucleotide interconversion
1. TMDSf, EC 2.1.1.45
   DUMP + Reduced FMN + 5,10-Methylenetetrahydrofolate => DTMP + FMN C17H19N4O9P + 5,6,7,8-Tetrahydrofolate  (cytosol)

Transport, solvent extrusion
1. Toluene  transport out via proton antiport  cytosolexternal
   H+ [periplasm] + Toluene [cytosol] => H+ [cytosol] + Toluene [extracellular space]

Tryptophan metabolism
1. Tryptophan transaminase, EC 2.6.1.27
   2-Oxoglutarate + L-Tryptophan <=> L-Glutamate + Indolepyruvate  (cytosol)

Aminosugar metabolism
1. UDP-N-acetyl-D-glucosamine 2-epimerase (Hydrolysis), EC 3.2.1.183, 5.1.3.14, 5.1.3.7
   H2O + UDP-N-acetyl-D-glucosamine <=> N-Acetyl-D-mannosamine + H+ + UDP  (cytosol)
   Genes: BUA87_RS13960
2. UDP-N-acetylglucosamine 4-epimerase, EC 5.1.3.2, 5.1.3.7
   UDP-N-acetyl-D-glucosamine <=> UDP-N-acetyl-D-galactosamine  (cytosol)

Cell Wall/Membrane/Envelope Metabolism
1. UDP-N-acetylglucosamine 1-carboxyvinyltransferase
   Phosphoenolpyruvate + UDP-N-acetyl-D-glucosamine => Phosphate + UDP-N-acetyl-3-O-(1-carboxyvinyl)-D-glucosamine  (cytosol)

Amino sugar and nucleotide sugar metabolism
1. UAGHD
   H+ + Nicotinamide adenine dinucleotide - reduced + UDP-N-acetyl-3-O-(1-carboxyvinyl)-D-glucosamine => Nicotinamide adenine dinucleotide + UDP-N-acetylmuramate  (cytosol)

Xylan Metabolism
1. Xylanase (endo-acting) (extracellular)
   H2O + Xylan (8 backbone units, 2 glcur side chain) => 2 Xylan (4 backbone units, 1 glcur side chain)  (extracellular space)

Biomass and maintenance functions
1. ATP maintenance requirement, EC 3.6.1.15, 3.6.1.3, 3.6.1.5
   ATP + H2O => ADP + H+ + Phosphate  (cytosol)